Terpenoid backbone biosynthesis in [Clostridium] symbiosum (metagenomic species pangenome msp_0086)
Subsystem of Gut microbiome atlas model msp_0086, a genome-scale metabolic model of [Clostridium] symbiosum (metagenomic species pangenome msp_0086). It holds 16 reactions.
The model file names no subsystems; reactions are grouped by the subsystem or pathway that their identifiers have in BiGG, VMH, KEGG or MetaCyc, so a group may be only a fragment of its pathway.

1. (R)-Mevalonate:NAD+ oxidoreductase (CoA-acetylating), EC 1.1.1.88
   2 NAD + CoA + Mevalonic acid <-> 2 NADH + 2 H+ + HMG-CoA  (cytosol)

2. ATP:(R)-5-phosphomevalonate phosphotransferase, EC 2.7.4.2
   ATP + 5-phosphomevalonate <-> ADP + 5-diphosphomevalonate  (cytosol)

3. ATP:(R)-5-diphosphomevalonate carboxy-lyase (dehydrating), EC 4.1.1.33
   ATP + 5-diphosphomevalonate -> ADP + Phosphate + CO2 + Isopentenyldiphosphate  (cytosol)

4. Isopentenyl-diphosphate delta3-delta2-isomerase, EC 5.3.3.2
   Isopentenyldiphosphate <-> DMAPP  (cytosol)

5. Dimethylallyl-diphosphate:isopentenyl-diphosphate, EC 2.5.1.1, 2.5.1.10, 2.5.1.29
   Isopentenyldiphosphate + DMAPP -> PPi + Geranyldiphosphate  (cytosol)

6. Geranyl-diphosphate:isopentenyl-diphosphate geranyltrans-transferase, EC 2.5.1.1, 2.5.1.10, 2.5.1.29
   Isopentenyldiphosphate + Geranyldiphosphate -> PPi + Farnesyldiphosphate  (cytosol)

7. trans,trans-Farnesyl-diphosphate:isopentenyl-diphosphate, EC 2.5.1.29
   Isopentenyldiphosphate + Farnesyldiphosphate -> PPi + Geranylgeranyl diphosphate  (cytosol)

8. decaprenyl synthase, EC 2.5.1.91
   7 Isopentenyldiphosphate + Farnesyldiphosphate -> 7 PPi + all trans Decaprenyl diphosphate  (cytosol)

9. di-trans,poly-cis-Decaprenyl-diphosphate:isopentenyl-diphosphate, EC 2.5.1.31
   7 Isopentenyldiphosphate + trans,trans,cis-Geranylgeranyl diphosphate -> 7 PPi + Bactoprenyl diphosphate  (cytosol)

10. CTP: 2-C-Methyl-D-erythritol 4-phosphate cytidylyltransferase, EC 2.7.7.60
   CTP + 2-C-methyl-D-erythritol4-phosphate <-> PPi + 4--cytidine5-diphospho-2-C-methyl-D-erythritol  (cytosol)

11. ATP: 4-(Cytidine 5'-diphospho)-2-C-methyl-D-erythritol, EC 2.7.1.148
   ATP + 4--cytidine5-diphospho-2-C-methyl-D-erythritol <-> ADP + 2-phospho-4--cytidine5-diphospho-2-C-methyl-D-erythritol  (cytosol)

12. 2-Phospho-4-(cytidine 5'-diphospho)-2-C-methyl-D-erythritol, EC 4.6.1.12
   CMP + 2-C-methyl-D-erythritol2-4-cyclodiphosphate -> 2-phospho-4--cytidine5-diphospho-2-C-methyl-D-erythritol  (cytosol)

13. 1-Deoxy-D-xylulose-5-phosphate isomeroreductase, EC 1.1.1.267
   NADP + 2-C-methyl-D-erythritol4-phosphate <-> NADPH + H+ + 1-deoxy-D-xylulose5-phosphate  (cytosol)

14. (E)-4-hydroxy-3-methylbut-2-en-1-yl-diphosphate:oxidized ferredoxinoxidoreductase (hydrating), EC 1.17.7.1
   2-C-methyl-D-erythritol2-4-cyclodiphosphate + 2 Reducedferredoxin <-> H2O + 1-Hydroxy-2-methyl-2-butenyl 4-diphosphate + 2 Oxidizedferredoxin  (cytosol)

15. isopentenyl-diphosphate:NAD(P)+ oxidoreductase, EC 1.17.1.2
   NADPH + H+ + 1-Hydroxy-2-methyl-2-butenyl 4-diphosphate -> H2O + NADP + Isopentenyldiphosphate  (cytosol)

16. 1-hydroxy-2-methyl-2-(E)-butenyl 4-diphosphate reductase (dmpp), EC 1.17.1.2
   NADH + H+ + 1-Hydroxy-2-methyl-2-butenyl 4-diphosphate -> H2O + NAD + DMAPP  (cytosol)